1307444.5 (emmamglass/Bacterial_Pathogens_GENRE_Database): D-Glutamine and D-glutamate metabolism
Organism: Fusobacterium hwasookii ChDC F300
4 reactions and 5 genes.
The model file names no subsystems; reactions are grouped by the subsystem or pathway that their identifiers have in BiGG, VMH, KEGG or MetaCyc, so a group may be only a fragment of its pathway.
Identifiers like fhw:RN87_05225 are KEGG genes, often of other species, which seem to stand in for this genome's matching genes.

- L-Glutamate <=> D-Glutamate in the cytosol. Glutamate Racemase (EC 5.1.1.3), encoded by fhw:RN87_05225 or fhw:RN87_08690.
- UDP-N-acetylmuramoyl-L-alanine + ATP + D-Glutamate => UDP-N-acetylmuramoyl-L-alanyl-D-glutamate + ADP + Phosphate + H+ in the cytosol. UDP-N-acetylmuramoyl-L-alanine:D-glutamate ligase(ADP-forming) (EC 6.3.2.9), encoded by fhw:RN87_04495.
- D-Glutamine + H2O => NH3 + D-Glutamate in the cytosol. D-Glutamine amidohydrolase (EC 3.5.1.2, 3.5.1.35, 3.5.1.38), encoded by fhw:RN87_04710.
- UDP-MurNAc + ATP + L-Alanine => ADP + Phosphate + H+ + UDP-N-acetylmuramoyl-L-alanine in the cytosol. UDP-N-acetylmuramate:L-alanine ligase (ADP-forming) (EC 6.3.2.8), encoded by fhw:RN87_04505.